Cardiolipin Biosynthesis CL(8:0/14:0/i-16:0/i-16:0) (SMP0677734)

Organism: Rattus norvegicus
Category: Metabolite Pathway / Metabolic
Propagated by homology from SMP0231645

Summary:
Cardiolipin (CL) is an important component of the inner mitochondrial membrane where it constitutes about 20% of the total lipid composition. It is essential for the optimal function of numerous enzymes that are involved in mitochondrial energy metabolism (Wikipedia). Cardiolipin biosynthesis occurs mainly in the mitochondria, but there also exists an alternative synthesis route for CDP-diacylglycerol that takes place in the endoplasmic reticulum. This second route may supplement this pathway. All membrane-localized enzymes are coloured dark green in the image. First, dihydroxyacetone phosphate (or glycerone phosphate) from glycolysis is used by the cytosolic enzyme glycerol-3-phosphate dehydrogenase [NAD(+)] to synthesize sn-glycerol 3-phosphate. Second, the mitochondrial outer membrane enzyme glycerol-3-phosphate acyltransferase esterifies an acyl-group to the sn-1 position of sn-glycerol 3-phosphate to form 1-acyl-sn-glycerol 3-phosphate (lysophosphatidic acid or LPA). Third, the enzyme 1-acyl-sn-glycerol-3-phosphate acyltransferase converts LPA into phosphatidic acid (PA or 1,2-diacyl-sn-glycerol 3-phosphate) by esterifying an acyl-group to the sn-2 position of the glycerol backbone. PA is then transferred to the inner mitochondrial membrane to continue cardiolipin synthesis. Fourth, magnesium-dependent phosphatidate cytidylyltransferase catalyzes the conversion of PA into CDP-diacylglycerol. Fifth, CDP-diacylglycerol--glycerol-3-phosphate 3-phosphatidyltransferase synthesizes phosphatidylglycerophosphate (PGP). Sixth, phosphatidylglycerophosphatase and protein-tyrosine phosphatase dephosphorylates PGP to form phosphatidylglycerol (PG). Last, cardiolipin synthase catalyzes the synthesis of cardiolipin by transferring a phosphatidyl group from a second CDP-diacylglycerol to PG. It requires a divalent metal cation cofactor.

References:
PMID 15057822, PMID 22673903, PMID 15489334, PMID 15632090